Cardiolipin Biosynthesis CL(14:0/15:1(9Z)/16:1(9Z)/27:0) (SMP0008073, PW008931)

Organism: Saccharomyces cerevisiae
Category: Metabolite Pathway / Metabolic

Description:
The biosynthesis of cardiolipin (CL) begins in the endoplasmic reticulum. Glycerone phosphate interacts with an NADPH resulting in the release of NADP and glycerol 3-phosphate. Glycerol 3-phosphate reacts with glycerol-3-phosphate O-acyltransferase resulting in the release of 1-acyl-sn-glycerol 3-phosphate (lysophosphatidic acid or LysoPA). The resulting compound reacts with an acyl-CoA via lysophosphatidate acyltransferase, resulting in the release of a phosphatidic acid (PA or 1,2-diacyl-sn-glycerol 3-phosphate). Phosphatidic acid is transported to the mitochondrial outer membrane. Once in, it gets transported into the mitochondrial inner membrane. The phosphatidic acid reacts with cytidine triphosphate through a phosphatidate cytidyltransferase resulting in the release of a CDP-diacylglycerol (CDP-DG). The resulting compound reacts with a glycerol 3-phosphate through a CDP-diacylglycerol-glycerol-3-phosphate 3-phosphatidyltransferase resulting in the release of cytidine monophosphate and phosphatidylglycerophosphate (PGP). PGP reacts with phosphatidylglycerophosphatase GEP4 resulting in the release of phosphatidylglycerol (PG). PG reacts with a CDP-DG through a cardiolipin synthase resulting in the release of CL and cytidine monophosphate. Cardiolipin remodelling begins with the removal of an acyl chain to form 1-monolysocardiolipin (1-MLCL) via the lipase Cld1p. This is followed by the enzyme Taz1p transferring an acyl chain from a phospholipid (e.g. phosphatidylcholine) to reform cardiolipin.

Reactions and transport:
1. Hydrogen Ion + Glycerone phosphate + NADPH => NADP + Glycerol 3-phosphate
2. (2E)-Hexadecenoyl-CoA + Glycerol 3-phosphate => Coenzyme A + 1-palmitoylglycerol 3-phosphate; enzyme: Glycerol-3-phosphate O-acyltransferase (GPT2, SCT1)
3. Palmityl-CoA + 1-palmitoylglycerol 3-phosphate => Coenzyme A + PA(14:0/15:1(9Z)); enzyme: oleoyl-CoA: lysophosphatidate acyltransferase (LOA1, ALE1, TGL4, SLC1, TGL5)
4. Transport: PA(14:0/15:1(9Z)) [Mitochondrial Outer Membrane] => PA(14:0/15:1(9Z)) [Inner Membrane]; transporter: Ups1/Mdm35p heterodimer (UPS1, MDM35)
5. Transport: PA(14:0/15:1(9Z)) [Endoplasmic Reticulum] => PA(14:0/15:1(9Z)) [Mitochondrial Outer Membrane]; transporter: ERMES COMPLEX (MMM1, MDM12, MDM10, MDM34)
6. Cytidine triphosphate + PA(14:0/15:1(9Z)) + Hydrogen Ion => CDP-DG(14:0/15:1(9Z)) + Pyrophosphate; enzyme: Phosphatidate cytidylyltransferase (CDS1, TAM41); EC 2.7.7.41
7. CDP-DG(14:0/15:1(9Z)) + Glycerol 3-phosphate => Cytidine monophosphate + PGP(16:0/16:0) + Hydrogen Ion; enzyme: CDP-diacylglycerol--glycerol-3-phosphate 3-phosphatidyltransferase (PGS1); EC 2.7.8.5
8. Water + PGP(16:0/16:0) => PG(16:0/16:0) + Phosphate; enzyme: Phosphatidylglycerophosphatase GEP4, mitochondrial (GEP4); EC 3.1.3.27
9. PG(16:0/16:0) + CDP-DG(16:1(9Z)/27:0) => Cytidine monophosphate + CL(14:0/15:1(9Z)/16:1(9Z)/27:0) + Hydrogen Ion; enzyme: Cardiolipin synthase (CMP-forming) (CRD1); EC 2.7.8.41
10. CL(14:0/15:1(9Z)/16:1(9Z)/27:0) => CL(14:0/15:1(9Z)/16:1(9Z)/27:0) (the change is not specified)
11. CL(14:0/15:1(9Z)/16:1(9Z)/27:0) => 1-MLCL(0:0/14:0/15:1(9Z)/16:1(9Z)); enzyme: lipase Cldp1 (CENPK1137D_3078)
12. 1-MLCL(0:0/14:0/15:1(9Z)/16:1(9Z)) => 2-MLCL(14:0/15:1(9Z)/16:1(9Z)/0:0)
13. 2-MLCL(14:0/15:1(9Z)/16:1(9Z)/0:0) => 2-MLCL(14:0/15:1(9Z)/16:1(9Z)/0:0) (the change is not specified)
14. 2-MLCL(14:0/15:1(9Z)/16:1(9Z)/0:0) => CL(14:0/15:1(9Z)/16:1(9Z)/27:0); enzyme: transacylase Taz1p (CENPK1137D_1833)

Proteins:
Glycerol-3-phosphate O-acyltransferase 2 (GPT2, P36148); Glycerol-3-phosphate O-acyltransferase 1 (SCT1, P32784); acyl-CoA:lyso-phospholipid acyltransferase (ALE1, Q08548); Probable 1-acyl-sn-glycerol-3-phosphate acyltransferase (SLC1, P33333); Lipase 4 (TGL4, P36165); Lysophosphatidic acid:oleoyl-CoA acyltransferase 1 (LOA1, Q06508); Lipase 5 (TGL5, Q12043); CDP-diacylglycerol--glycerol-3-phosphate 3-phosphatidyltransferase (PGS1, P25578); Phosphatidate cytidylyltransferase, mitochondrial (TAM41, P53230); Phosphatidylglycerophosphatase GEP4, mitochondrial (GEP4, P38812); Protein UPS1, mitochondrial (UPS1, Q05776); Mitochondrial distribution and morphology protein 34 (MDM34, P53083); Phosphatidate cytidylyltransferase (CDS1, P38221); Mitochondrial distribution and morphology protein 35 (MDM35, O60200); Maintenance of mitochondrial morphology protein 1 (MMM1, P41800); Mitochondrial distribution and morphology protein 10 (MDM10, P18409); Mitochondrial distribution and morphology protein 12 (MDM12, Q92328); Cardiolipin synthase (CMP-forming) (CRD1, Q07560); lipase Cldp1 (CENPK1137D_3078, N1P9W4); transacylase Taz1p (CENPK1137D_1833, N1NWI7)

Metabolites:
(2E)-Hexadecenoyl-CoA; 1-MLCL(0:0/14:0/15:1(9Z)/16:1(9Z)); 1-palmitoylglycerol 3-phosphate; 2-MLCL(14:0/15:1(9Z)/16:1(9Z)/0:0); CDP-DG(14:0/15:1(9Z)); CDP-DG(16:1(9Z)/27:0); CL(14:0/15:1(9Z)/16:1(9Z)/27:0); Coenzyme A; Cytidine monophosphate; Cytidine triphosphate; Glycerol 3-phosphate; Glycerone phosphate; Hydrogen Ion; NADP; NADPH; PA(14:0/15:1(9Z)); PG(16:0/16:0); PGP(16:0/16:0); Palmityl-CoA; Phosphate; Pyrophosphate; Water

References:
PMID 8196651, PMID 7961476, PMID 15210723, PMID 7476212, PMID 8789261, PMID 9169874, PMID 11544256, PMID 8196765, PMID 24374639, PMID 7608137, PMID 1332308, PMID 8972579, PMID 8203164